Murein Recycling in Klebsiella pneumoniae strain KP9723
Subsystem of iYL1228 strain model KP9723, a genome-scale metabolic model of Klebsiella pneumoniae strain KP9723. It holds 33 reactions and 27 genes.

1. Murein D,D-endopeptidase (murein3px4p) (periplasm) (MDDEP2pp)
   H2O + Two disacharide linked murein units, tripeptide crosslinked tetrapeptide (A2pm->D-ala) (middle of chain) => Two linked disacharide tetrapeptide and tripeptide murein units (uncrosslinked, middle of chain)  (periplasm)
   Genes: mepA or dacB or pbpG

2. Murein lytic transglycosylase (murein4p3p) (periplasm) (MLTGY2pp)
   Two linked disacharide tetrapeptide and tripeptide murein units (uncrosslinked, middle of chain) => N-Acetyl-D-glucosamine(anhydrous)N-Acetylmuramyl-tripeptide + N-Acetyl-D-glucosamine(anhydrous)N-Acetylmuramyl-tetrapeptide  (periplasm)
   Genes: slt or mltE or mltC or mltB or mltA

3. N-Acetyl-D-glucosamine(anhydrous)N-Acetylmuramyl-tripeptide amidase (periplasm) (AGM3PApp)
   N-Acetyl-D-glucosamine(anhydrous)N-Acetylmuramyl-tripeptide + H2O => L-alanine-D-glutamate-meso-2,6-diaminoheptanedioate + N-Acetyl-D-glucosamine(anhydrous)N-Acetylmuramic acid  (periplasm)
   Genes: amiC or amiB or amiA

4. Tripeptide (LalaDgluMdap) transport via ABC system (periplasm) (3PEPTabcpp)
   L-alanine-D-glutamate-meso-2,6-diaminoheptanedioate [periplasm] + ATP C10H12N5O13P3 [cytosol] + H2O [cytosol] => L-alanine-D-glutamate-meso-2,6-diaminoheptanedioate [cytosol] + ADP C10H12N5O10P2 [cytosol] + H+ [cytosol] + Phosphate [cytosol]
   Genes: oppD and oppF and mppA and oppC and oppB

5. L-alanyl-gamma-D-glutamyl-meso-diaminopimelate hydrolase (LADGMDH)
   L-alanine-D-glutamate-meso-2,6-diaminoheptanedioate + H2O => Meso-2,6-Diaminoheptanedioate + L-alanine-D-glutamate  (cytosol)
   Genes: ycjI

6. L-alanyl-gamma-glutamate epimerase (ALAGLUE), EC 5.1.1.20
   L-alanine-D-glutamate <=> L-alanine-L-glutamate  (cytosol)
   Genes: ycjG

7. L-alanyl-gamma-L-glutamate peptidase (LALGP), EC 3.4.13.18
   L-alanine-L-glutamate + H2O => L-Alanine + L-Glutamate  (cytosol)
   Genes: pepD

8. UDP-N-acetylmuramate:L-alanyl-gamma-D-glutamyl-meso-diaminopimelate ligase (UM3PL)
   L-alanine-D-glutamate-meso-2,6-diaminoheptanedioate + ATP C10H12N5O13P3 + UDP-N-acetylmuramate => ADP C10H12N5O10P2 + H+ + Phosphate + UDP-N-acetylmuramoyl-L-alanyl-D-gamma-glutamyl-meso-2,6-diaminopimelate  (cytosol)
   Genes: mpl

9. GlcNAc-anhMurNAc transport in via proton symport (periplasm) (AGMt2pp)
   N-Acetyl-D-glucosamine(anhydrous)N-Acetylmuramic acid [periplasm] + H+ [periplasm] => N-Acetyl-D-glucosamine(anhydrous)N-Acetylmuramic acid [cytosol] + H+ [cytosol]
   Genes: ampG

10. N-Acetyl-D-glucosamine(anhydrous)N-Acetylmuramyl beta -1,4-N-acetylglucosaminidase (AGMH)
   N-Acetyl-D-glucosamine(anhydrous)N-Acetylmuramic acid + H2O => N-Acetyl-D-glucosamine + 1,6-anhydrous-N-Acetylmuramate  (cytosol)
   Genes: nagZ

11. N-acetylglucosamine kinase (ACGAMK), EC 2.7.1.59
   N-Acetyl-D-glucosamine + ATP C10H12N5O13P3 => N-Acetyl-D-glucosamine 6-phosphate + ADP C10H12N5O10P2 + H+  (cytosol)
   Genes: ycfX

12. 1,6-anhydrous-N-Acetylmuramate kinase (ANHMK)
   1,6-anhydrous-N-Acetylmuramate + ATP C10H12N5O13P3 + H2O => N-acetylmuramate 6-phosphate + ADP C10H12N5O10P2 + H+  (cytosol)
   Genes: ydhH

13. GlcNAc-anhMurNAc tripeptide transport in via proton symport (periplasm) (AGM3Pt2pp)
   N-Acetyl-D-glucosamine(anhydrous)N-Acetylmuramyl-tripeptide [periplasm] + H+ [periplasm] => N-Acetyl-D-glucosamine(anhydrous)N-Acetylmuramyl-tripeptide [cytosol] + H+ [cytosol]
   Genes: ampG

14. N-Acetyl-D-glucosamine(anhydrous)N-Acetylmuramyl-tripeptide amidase (AGM3PA)
   N-Acetyl-D-glucosamine(anhydrous)N-Acetylmuramyl-tripeptide + H2O => L-alanine-D-glutamate-meso-2,6-diaminoheptanedioate + N-Acetyl-D-glucosamine(anhydrous)N-Acetylmuramic acid  (cytosol)
   Genes: ampD

15. N-Acetyl-D-glucosamine(anhydrous)N-Acetylmuramyl-tripeptide beta -1,4-N-acetylglucosaminidase (AGM3PH)
   N-Acetyl-D-glucosamine(anhydrous)N-Acetylmuramyl-tripeptide + H2O => N-Acetyl-D-glucosamine + 1,6-anhydrous-N-Acetylmuramyl-tripeptide  (cytosol)
   Genes: nagZ

16. Anhydrous-N-Acetylmuramyl-tripeptide amidase (AM3PA)
   1,6-anhydrous-N-Acetylmuramyl-tripeptide + H2O => L-alanine-D-glutamate-meso-2,6-diaminoheptanedioate + 1,6-anhydrous-N-Acetylmuramate  (cytosol)
   Genes: ampD

17. N-Acetyl-D-glucosamine(anhydrous)N-Acetylmuramyl-tetrapeptide amidase (periplasm) (AGM4PApp)
   N-Acetyl-D-glucosamine(anhydrous)N-Acetylmuramyl-tetrapeptide + H2O => L-alanine-D-glutamate-meso-2,6-diaminoheptanedioate-D-alanine + N-Acetyl-D-glucosamine(anhydrous)N-Acetylmuramic acid  (periplasm)
   Genes: amiA or amiC or amiB

18. Tetrapeptide (LalaDgluMdapDala) transport via ABC system (periplasm) (4PEPTabcpp)
   L-alanine-D-glutamate-meso-2,6-diaminoheptanedioate-D-alanine [periplasm] + ATP C10H12N5O13P3 [cytosol] + H2O [cytosol] => L-alanine-D-glutamate-meso-2,6-diaminoheptanedioate-D-alanine [cytosol] + ADP C10H12N5O10P2 [cytosol] + H+ [cytosol] + Phosphate [cytosol]
   Genes: oppD and oppA and oppF and oppC and oppB

19. Tetrapeptide L,D-carboxypeptidase (4PCP)
   L-alanine-D-glutamate-meso-2,6-diaminoheptanedioate-D-alanine + H2O => L-alanine-D-glutamate-meso-2,6-diaminoheptanedioate + D-Alanine  (cytosol)
   Genes: ldcA

20. UDP-N-acetylmuramate:L-alanyl-gamma-D-glutamyl-meso-diaminopimelate-D-alanine ligase (UM4PL)
   L-alanine-D-glutamate-meso-2,6-diaminoheptanedioate-D-alanine + ATP C10H12N5O13P3 + UDP-N-acetylmuramate => ADP C10H12N5O10P2 + H+ + Phosphate + UDP-N-acetylmuramoyl-L-alanyl-D-gamma-glutamyl-meso-2,6-diaminopimelate-D-alanine  (cytosol)
   Genes: mpl

21. UDP-N-acetylmuramoyl-L-alanyl-D-gamma-glutamyl-meso-2,6-diaminopimelate-D-alanine L,D-carboxypeptidase (UM4PCP)
   H2O + UDP-N-acetylmuramoyl-L-alanyl-D-gamma-glutamyl-meso-2,6-diaminopimelate-D-alanine => D-Alanine + UDP-N-acetylmuramoyl-L-alanyl-D-gamma-glutamyl-meso-2,6-diaminopimelate  (cytosol)
   Genes: ldcA

22. GlcNAc-anhMurNAc tetrapeptide transport in via proton symport (periplasm) (AGM4Pt2pp)
   N-Acetyl-D-glucosamine(anhydrous)N-Acetylmuramyl-tetrapeptide [periplasm] + H+ [periplasm] => N-Acetyl-D-glucosamine(anhydrous)N-Acetylmuramyl-tetrapeptide [cytosol] + H+ [cytosol]
   Genes: ampG

23. N-Acetyl-D-glucosamine(anhydrous)N-Acetylmuramyl-tetrapeptide amidase (AGM4PA)
   N-Acetyl-D-glucosamine(anhydrous)N-Acetylmuramyl-tetrapeptide + H2O => L-alanine-D-glutamate-meso-2,6-diaminoheptanedioate-D-alanine + N-Acetyl-D-glucosamine(anhydrous)N-Acetylmuramic acid  (cytosol)
   Genes: ampD

24. N-Acetyl-D-glucosamine(anhydrous)N-Acetylmuramyl-tetrapeptide L,D-carboxypeptidase (AGM4PCP)
   N-Acetyl-D-glucosamine(anhydrous)N-Acetylmuramyl-tetrapeptide + H2O => D-Alanine + N-Acetyl-D-glucosamine(anhydrous)N-Acetylmuramyl-tripeptide  (cytosol)
   Genes: ldcA

25. N-Acetyl-D-glucosamine(anhydrous)N-Acetylmuramyl-tetrapeptide beta -1,4-N-acetylglucosaminidase (AGM4PH)
   N-Acetyl-D-glucosamine(anhydrous)N-Acetylmuramyl-tetrapeptide + H2O => N-Acetyl-D-glucosamine + 1,6-anhydrous-N-Acetylmuramyl-tetrapeptide  (cytosol)
   Genes: nagZ

26. Anhydrous-N-Acetylmuramyl-tetrapeptide amidase (AM4PA)
   1,6-anhydrous-N-Acetylmuramyl-tetrapeptide + H2O => L-alanine-D-glutamate-meso-2,6-diaminoheptanedioate-D-alanine + 1,6-anhydrous-N-Acetylmuramate  (cytosol)
   Genes: ampD

27. Anhydrous-N-Acetylmuramyl-tetrapeptide L,D-carboxypeptidase (AM4PCP)
   1,6-anhydrous-N-Acetylmuramyl-tetrapeptide + H2O => D-Alanine + 1,6-anhydrous-N-Acetylmuramyl-tripeptide  (cytosol)
   Genes: ldcA

28. Murein D,D-endopeptidase (murein5px4p) (periplasm) (MDDEP3pp)
   H2O + Two disacharide linked murein units, pentapeptide crosslinked tetrapeptide (A2pm->D-ala) (middle of chain) => Two linked disacharide pentapeptide and tetrapeptide murein units (uncrosslinked, middle of chain)  (periplasm)
   Genes: pbpG or mepA or dacB

29. Murein D,D-endopeptidase (murein4px4px4p) (periplasm) (MDDEP4pp)
   H2O + Three disacharide linked murein units (tetrapeptide crosslinked tetrapeptide (A2pm->D-ala) & tetrapeptide corsslinked tetrapeptide (A2pm->D-ala)) (middle of chain) => Three disacharide linked murein units (tetrapeptide crosslinked tetrapeptide (A2pm->D-ala), one uncrosslinked tetrapaptide) (middle of chain)  (periplasm)
   Genes: pbpG or dacB or mepA

30. Murein lytic transglycosylase (murein4px4p4p) (periplasm) (MLTGY4pp)
   Three disacharide linked murein units (tetrapeptide crosslinked tetrapeptide (A2pm->D-ala), one uncrosslinked tetrapaptide) (middle of chain) => N-Acetyl-D-glucosamine(anhydrous)N-Acetylmuramyl-tetrapeptide + Two disacharide linked murein units, tetrapeptide corsslinked tetrapeptide (A2pm->D-ala) (middle of chain)  (periplasm)
   Genes: mltB or mltC or mltE or slt or mltA

31. Murein D,D-endopeptidase (murein4px4p) (periplasm) (MDDEP1pp)
   H2O + Two disacharide linked murein units, tetrapeptide corsslinked tetrapeptide (A2pm->D-ala) (middle of chain) => Two linked disacharide tetrapeptide murein units (uncrosslinked, middle of chain)  (periplasm)
   Genes: dacB or mepA or pbpG

32. Murein lytic transglycosylase (murein4p4p) (periplasm) (MLTGY1pp)
   Two linked disacharide tetrapeptide murein units (uncrosslinked, middle of chain) => 2 N-Acetyl-D-glucosamine(anhydrous)N-Acetylmuramyl-tetrapeptide  (periplasm)
   Genes: slt or mltE or mltC or mltA or mltB

33. Murein lytic transglycosylase (murein3p3p) (periplasm) (MLTGY3pp)
   Two linked disacharide tripeptide murein units (uncrosslinked, middle of chain) => 2 N-Acetyl-D-glucosamine(anhydrous)N-Acetylmuramyl-tripeptide  (periplasm)
   Genes: mltE or mltA or mltC or mltB or slt